Exchange and demand reactions in an organism or community that the file does not name
Subsystem of bin22.fa_assembly.RAST.mdl (vicru93/Community-scale-metabolic-modelling-in-AD), a genome-scale metabolic model of an organism or community that the file does not name. It holds 100 reactions.

Boundary reactions, extracellular space, both ways: H2O; Fe2+; Maltose; L-Lysine; AMP; Tetrathionate; Gly-Gln; L-Arabinose; Heme; chromate; CoA; Sulfite; Acetaldehyde; Cu2+; Enterobactin; H+; Formate; L-Methionine S-oxide; Mn2+; Glycine; 5-Aminolevulinate; Gly-Met; Phosphate; gly-pro-L; Cbl; O2; Gly-Cys; Acetate; L-alanylglycine; Ethanol; Chorismate; S-Adenosyl-L-methionine; Galactose; D-Methionine; Ala-Ala; gly-asn-L; Xylose; L-methionine R-oxide; n-Butanol; Fumarate; Sulfate; Spermidine; ala-L-glu-L; fe3; GSH; L-Tyrosine; gly-glu-L; Thiamin; Gly-Tyr; gly-asp-L; H2S; Thyminose; Hg2+; PPi; Cys-Gly; Cd2+; Riboflavin; NH3; Citrate; Vitamin B12; K+; Zn2+; Maltohexaose; L-Leucine; Ni2+; 5-Methylthio-D-ribose; H2S2O3; ala-L-Thr-L; L-Valine; Pb; D-Lactate; Ala-Leu; H2; Calomide; CO2; Folate; L-Tryptophan; Phosphonate; Pyruvate; Putrescine; ala-L-asp-L; Ala-His; GMP; Gly-Phe; Fe-enterochlin; Cl-; Mg; 4-Hydroxybenzoate; Co2+; Gly-Leu; Amylotriose; Ca2+; L-Methionine; L-Isoleucine; NADP; D-Ribose; Ala-Gln; met-L-ala-L.

Boundary reactions, cytosol, leaves the system: glycogen(n-1); Biomass.